Cardiolipin Biosynthesis CL(18:0/16:1(9Z)/16:1(9Z)/18:1(9Z)) (SMP0069420, PW070433)

Organism: Mus musculus
Category: Metabolite Pathway / Metabolic
Propagated by homology from SMP0027971

Summary
Cardiolipin (CL) is an important component of the inner mitochondrial membrane where it constitutes about 20% of the total lipid composition. It is essential for the optimal function of numerous enzymes that are involved in mitochondrial energy metabolism (Wikipedia). Cardiolipin biosynthesis occurs mainly in the mitochondria, but there also exists an alternative synthesis route for CDP-diacylglycerol that takes place in the endoplasmic reticulum. This second route may supplement this pathway. All membrane-localized enzymes are coloured dark green in the image. First, dihydroxyacetone phosphate (or glycerone phosphate) from glycolysis is used by the cytosolic enzyme glycerol-3-phosphate dehydrogenase [NAD(+)] to synthesize sn-glycerol 3-phosphate. Second, the mitochondrial outer membrane enzyme glycerol-3-phosphate acyltransferase esterifies an acyl-group to the sn-1 position of sn-glycerol 3-phosphate to form 1-acyl-sn-glycerol 3-phosphate (lysophosphatidic acid or LPA). Third, the enzyme 1-acyl-sn-glycerol-3-phosphate acyltransferase converts LPA into phosphatidic acid (PA or 1,2-diacyl-sn-glycerol 3-phosphate) by esterifying an acyl-group to the sn-2 position of the glycerol backbone. PA is then transferred to the inner mitochondrial membrane to continue cardiolipin synthesis. Fourth, magnesium-dependent phosphatidate cytidylyltransferase catalyzes the conversion of PA into CDP-diacylglycerol. Fifth, CDP-diacylglycerol--glycerol-3-phosphate 3-phosphatidyltransferase synthesizes phosphatidylglycerophosphate (PGP). Sixth, phosphatidylglycerophosphatase and protein-tyrosine phosphatase dephosphorylates PGP to form phosphatidylglycerol (PG). Last, cardiolipin synthase catalyzes the synthesis of cardiolipin by transferring a phosphatidyl group from a second CDP-diacylglycerol to PG. It requires a divalent metal cation cofactor.

Proteins
Glycerol-3-phosphate acyltransferase 1, mitochondrial (Gpam, Q61586); Phosphatidylglycerophosphatase and protein-tyrosine phosphatase 1 (Ptpmt1, Q66GT5); CDP-diacylglycerol--glycerol-3-phosphate 3-phosphatidyltransferase, mitochondrial (Pgs1, Q8BHF7); Phosphatidate cytidylyltransferase 2 (Cds2, Q99L43); 1-acyl-sn-glycerol-3-phosphate acyltransferase epsilon (Agpat5, Q9D1E8); Cardiolipin synthase (CMP-forming) (Crls1, Q80ZM8); Glycerol-3-phosphate dehydrogenase [NAD(+)], cytoplasmic (Gpd1, P13707)

Metabolites
CDP-DG(16:1(9Z)/18:1(9Z)); CDP-DG(18:0/16:1(9Z)); CL(18:0/16:1(9Z)/16:1(9Z)/18:1(9Z)); Coenzyme A; Cytidine monophosphate; Cytidine triphosphate; Dihydroxyacetone phosphate; Glycerol 3-phosphate; Hydrogen Ion; LPA(18:0/0:0); NAD; NADH; PA(18:0/16:1(9Z)); PG(18:0/16:1(9Z)); PGP(18:0/16:1(9Z)); Palmitoleyl-CoA; Phosphate; Pyrophosphate; Stearoyl-CoA; Water

Reactions
1. NADH + Dihydroxyacetone phosphate + Hydrogen Ion => NAD + Glycerol 3-phosphate; catalysed by Glycerol-3-phosphate dehydrogenase [NAD(+)], cytoplasmic (Gpd1)
2. Stearoyl-CoA + Glycerol 3-phosphate => Coenzyme A + LPA(18:0/0:0); catalysed by Glycerol-3-phosphate acyltransferase 1, mitochondrial (Gpam)
3. LPA(18:0/0:0) + Palmitoleyl-CoA => Coenzyme A + PA(18:0/16:1(9Z)); catalysed by 1-acyl-sn-glycerol-3-phosphate acyltransferase epsilon (Agpat5)
4. Transport: PA(18:0/16:1(9Z)) [Mitochondrial Outer Membrane] => PA(18:0/16:1(9Z)) [Mitochondrial Inner Membrane]
5. Cytidine triphosphate + PA(18:0/16:1(9Z)) => Pyrophosphate + CDP-DG(18:0/16:1(9Z)); catalysed by Phosphatidate cytidylyltransferase 2 (Cds2); EC 2.7.7.41
6. CDP-DG(18:0/16:1(9Z)) + Glycerol 3-phosphate => Cytidine monophosphate + PGP(18:0/16:1(9Z)); catalysed by CDP-diacylglycerol--glycerol-3-phosphate 3-phosphatidyltransferase, mitochondrial (Pgs1); EC 2.7.8.5
7. Water + PGP(18:0/16:1(9Z)) => PG(18:0/16:1(9Z)) + Phosphate; catalysed by Phosphatidylglycerophosphatase and protein-tyrosine phosphatase 1 (Ptpmt1)
8. PG(18:0/16:1(9Z)) + CDP-DG(16:1(9Z)/18:1(9Z)) => Cytidine monophosphate + CL(18:0/16:1(9Z)/16:1(9Z)/18:1(9Z)); catalysed by Cardiolipin synthase (CMP-forming) (Crls1)

Linked pathways
Glycolysis via Dihydroxyacetone phosphate

References
PMID 22409430